AGORA2 Escherichia coli DEC12E: Bile acid metabolism
Organism: Escherichia coli DEC12E
6 reactions and 2 genes.

- Cholate + Nicotinamide adenine dinucleotide <-> 3alpha,12alpha-Dihydroxy-7-oxo-5beta-cholanate + proton + Nicotinamide adenine dinucleotide - reduced in the cytosol. 7-alpha-hydroxysteroid dehydrogenase, no gene assigned.
- Cholate [periplasm] + Nicotinamide adenine dinucleotide [cytosol] <-> 3alpha,12alpha-Dihydroxy-7-oxo-5beta-cholanate [periplasm] + proton [cytosol] + Nicotinamide adenine dinucleotide - reduced [cytosol]. 7-alpha hydroxysteroid dehydrogenase, NAD+ dependent, cholate specific, periplasmatic, no gene assigned.
- chenodeoxycholate [periplasm] + Nicotinamide adenine dinucleotide [cytosol] <-> 7-Dehydrochenodeoxycholate [periplasm] + proton [cytosol] + Nicotinamide adenine dinucleotide - reduced [cytosol]. 7-alpha hydroxysteroid dehydrogenase, NAD+ dependent, chenodeoxycholate specific, periplasmatic, no gene assigned.
- Glycodeoxycholic Acid + Water -> deoxycholic acid + Glycine + proton in the periplasm. Glycodeoxycholate hydrolysis by bile salt hydrolase (EC 3.5.1.24), periplasmatic, no gene assigned.
- 3alpha,7alpha,12alpha,24-Tetrahydroxy-5beta-cholestanoyl-CoA + Nicotinamide adenine dinucleotide <-> 3alpha,7alpha,12alpha-trihydroxy-24-oxo-5beta-cholestan-26-oyl-CoA(4-) + proton + Nicotinamide adenine dinucleotide - reduced in the cytosol. rxn03289, encoded by BE06_RS22845 or BE06_RS14570.
- Water + Taurodeoxycholic acid -> deoxycholic acid + Taurine in the periplasm. Taurodeoxycholate hydrolysis by bile salt hydrolase (EC 3.5.1.24), periplasmatic, no gene assigned.

Genes: BE06_RS22845, BE06_RS14570